One subsystem of AGORA2 Acinetobacter baumannii AB TG27339, a genome-scale metabolic model of Acinetobacter baumannii AB TG27339, version 2.01: 19 reactions and 19 genes.

1. L-aspartate oxidase, EC 1.4.3.16
   L-aspartate + H2O + O2 -> Hydrogen peroxide + Ammonium + Oxaloacetate  (cytosol)
   Genes: B784_RS0111725
   MetaNetX MNXR81763

2. L-aspartate oxidase, EC 1.4.3.16
   L-aspartate + Fumarate -> H+ + Iminoaspartate + Succinate  (cytosol)

3. quinolinate synthase, EC 4.1.99.-
   Dihydroxyacetone phosphate + Iminoaspartate -> 2 H2O + phosphate + quinolinate(2-)  (cytosol)
   Genes: 1221287.3.2470.peg
   MetaNetX MNXR84092

4. Nicotinate-Nucleotide Diphosphorylase (Carboxylating), EC 2.4.2.19
   2 H+ + 5-Phospho-alpha-D-ribose 1-diphosphate + quinolinate(2-) -> CO2 + Nicotinate D-ribonucleotide + Diphosphate  (cytosol)
   Genes: 1221287.3.3733.peg
   Rhea 12736; KEGG R03348; MetaNetX MNXR101980

5. Nicotinate-Nucleotide Adenylyltransferase, EC 2.7.7.1, 2.7.7.18
   ATP + H+ + Nicotinate D-ribonucleotide -> Deamino-NAD+ + Diphosphate  (cytosol)
   Genes: 1221287.3.2157_6.peg
   Rhea 22863; KEGG R03005; MetaNetX MNXR101978

6. NAD synthase (nh3), EC 6.3.1.5, 6.3.5.1
   ATP + Deamino-NAD+ + Ammonium -> AMP + H+ + NAD+ + Diphosphate  (cytosol)
   Genes: 1221287.3.2608.peg
   Rhea 21191; KEGG R00189; MetaNetX MNXR101897

7. NAD Synthase (Glutamine-Hydrolysing), EC 6.3.5.1
   ATP + Deamino-NAD+ + L-glutamine + H2O -> AMP + L-glutamate + H+ + NAD+ + Diphosphate  (cytosol)
   Genes: B784_RS0113410
   Rhea 24387; KEGG R00257; MetaNetX MNXR97678

8. Nicotinate-nucleotide dimethylbenzimidazole phosphoribosyltransferase, EC 2.4.2.21
   5,6-Dimethylbenzimidazole + Nicotinate D-ribonucleotide -> N1-(5-Phospho-alpha-D-ribosyl)-5,6-dimethylbenzimidazole + H+ + Nicotinate  (cytosol)
   Genes: B784_RS0118060
   MetaNetX MNXR3837

9. NAPRTase, EC 2.4.2.11
   H+ + Nicotinate + 5-Phospho-alpha-D-ribose 1-diphosphate -> Nicotinate D-ribonucleotide + Diphosphate  (cytosol)
   Genes: B784_RS0107055
   MetaNetX MNXR101910

10. Nicotinate D-Ribonucleotide Phosphohydrolase, EC 3.1.3.-, 3.1.3.5
   H2O + Nicotinate D-ribonucleotide -> Nicotinate D-ribonucleoside + phosphate  (cytosol)
   Genes: B784_RS0118605
   Rhea 30938; KEGG R03346; MetaNetX MNXR102027

11. nucleotide phosphatase, EC 2.4.2.1
   H+ + Nicotinate + alpha-D-Ribose 1-phosphate <-> Nicotinate D-ribonucleoside + phosphate  (cytosol)
   Genes: B784_RS0107250
   MetaNetX MNXR3856

12. L-aspartate oxidase, EC 1.4.3.16
   L-aspartate + O2 -> Hydrogen peroxide + H+ + Iminoaspartate  (cytosol)
   Genes: 1221287.3.2285.peg
   MetaNetX MNXR81767

13. NAD Kinase, EC 2.7.1.23
   ATP + NAD+ -> ADP + H+ + NADP+  (cytosol)
   Genes: B784_RS0115985
   Rhea 18632; KEGG R00104; MetaNetX MNXR101882

14. NAD kinase (dTTP), EC 2.7.1.23
   dTTP + NAD+ -> dTDP + H+ + NADP+  (cytosol)
   Genes: B784_RS0115985
   MetaNetX MNXR94325

15. Purine-Nucleoside Phosphorylase, EC 2.4.2.-, 2.4.2.1
   phosphate + N-Ribosylnicotinamide <-> H+ + Nicotinamide + alpha-D-Ribose 1-phosphate  (cytosol)
   Genes: B784_RS0107250
   KEGG R02294; MetaNetX MNXR103048

16. Nicotinamide Ribotide (NMN) Synthetase, EC 2.4.2.12
   H+ + Nicotinamide + 5-Phospho-alpha-D-ribose 1-diphosphate -> NMN + Diphosphate  (cytosol)
   Genes: B784_RS0118855
   Rhea 16152; KEGG R01271; MetaNetX MNXR101911

17. nicotinamide-nucleotide adenylyltransferase, EC 2.7.7.1, 2.7.7.18
   ATP + H+ + NMN -> NAD+ + Diphosphate  (cytosol)
   Genes: B784_RS0111080
   Rhea 21363; KEGG R00137; MetaNetX MNXR95841

18. nicotinamidase, EC 3.5.1.19
   H2O + Nicotinamide -> Nicotinate + Ammonium  (cytosol)
   Genes: B784_RS0107265
   MetaNetX MNXR83458

19. NAD(P) transhydrogenase (B-specific), EC 1.6.1.1
   NAD+ + NADPH <-> NADH + NADP+  (cytosol)
   Genes: B784_RS0100190 or (B784_RS0115485 or B784_RS0115480) or B784_RS0115490
   MetaNetX MNXR3771

Subsystem: NAD metabolism